One subsystem of 140.36 (emmamglass/Bacterial_Pathogens_GENRE_Database), a genome-scale metabolic model of Borrelia hermsii: 3 reactions and 3 genes.
The model file names no subsystems; reactions are grouped by the subsystem or pathway that their identifiers have in BiGG, VMH, KEGG or MetaCyc, so a group may be only a fragment of its pathway.
Identifiers like bhr:BH0241 are KEGG genes, often of other species, which seem to stand in for this genome's matching genes.

1. ATP:glycerol 3-phosphotransferase, EC 2.7.1.30
   ATP + Glycerol <=> Glycerol-3-phosphate + ADP + H+  (cytosol)
   Genes: bhr:BH0241

2. acyl-CoA:sn-glycerol-3-phosphate 1-O-acyltransferase, EC 2.3.1.15
   Acyl-CoA + H+ + Glycerol-3-phosphate <=> 1-Acyl-sn-glycerol 3-phosphate + CoA  (cytosol)
   Genes: bhr:BH0327

3. Acyl-Coa:1-Acyl-Sn-Glycerol-3-Phosphate 2-O-Acyltransferase, EC 2.3.1.51
   CoA + 2 H+ + 1,2-diacyl-sn-glycerol 3-phosphate <=> 1-Acyl-sn-glycerol 3-phosphate + Acyl-CoA  (cytosol)
   Genes: bhr:BH0037

Genes: bhr:BH0241, bhr:BH0327, bhr:BH0037

Subsystem: Glycerolipid metabolism